reconC (resendislab/Modeling_Heterogeneity_Cancer_Metabolism_MICOM): Exchange and demand reactions
Organism: Homo sapiens
4 reactions.

Boundary reactions, cytoplasm, leaves the system: Biomass: total.
Boundary reactions, extracellular space, both ways: fumarate(2-); 5'-xanthylate(2-).
Boundary reactions, cytoplasm, enters the system: other component of biomass.